Valine, leucine and isoleucine biosynthesis in Pseudomonas aeruginosa UCBPP-PA14
Subsystem of created_PA14_for_model_polisher (Linelili/Creation_Pipeline), a genome-scale metabolic model of Pseudomonas aeruginosa UCBPP-PA14. It holds 8 reactions and 12 genes.

1. 3-isopropylmalate dehydrogenase 2 (rxn11245), EC 1.1.1.85
   NAD + 3-Isopropylmalate -> NADH + CO2 + 4MOP  (cytosol)
   Genes: PA14_23790
   Note: *JAB 06/26/14 - correct cofactor usage according to MetaCyc

2. isoleucine dehydrogenase (rxn09896), EC 1.4.1.9
   H2O + NAD + L-Isoleucine <-> NADH + NH3 + H+ + (R)-2-Oxo-3-methylpentanoate  (cytosol)
   Genes: PA14_19870

3. valine dehydrogenase (rxn01045), EC 1.4.1.-, 1.4.1.23, 1.4.1.9
   H2O + NAD + L-Valine <-> NADH + NH3 + H+ + 3-Methyl-2-oxobutanoate  (cytosol)
   Genes: PA14_19870

4. 2-isopropylmalate synthase (IPPS), EC 2.3.3.13, 4.1.3.12
   H2O + Acetyl-CoA + 3-Methyl-2-oxobutanoate -> CoA + H+ + 2-Isopropylmalate  (cytosol)
   Genes: PA14_48570 or PA14_15030
   Note: *JAB 01/31/14 - switched reaction directionality syntax, function still matches SEED/MetaCyc

5. 2-isopropylmalate hydratase (IPPMIb), EC 4.2.1.33
   2-Isopropylmalate <-> H2O + 2-Isopropylmaleate  (cytosol)
   Genes: PA14_23750 and PA14_23760

6. 3-isopropylmalate dehydratase (IPPMIa), EC 4.2.1.33
   3-Isopropylmalate <-> H2O + 2-Isopropylmaleate  (cytosol)
   Genes: PA14_23750 and PA14_23760

7. ketol-acid reductoisomerase (2-Aceto-2-hydroxybutanoate) (KARA2), EC 1.1.1.86
   NADPH + H+ + 2-Aceto-2-hydroxybutanoate <-> NADP + 2,3-Dihydroxy-3-methylvalerate  (cytosol)
   Genes: PA14_62130
   Note: *ASB 03/25/14 - tentative subsystem assignment

8. L-threonine deaminase (rxn00737), EC 4.3.1.19
   L-Threonine -> NH3 + 2-Oxobutyrate  (cytosol)
   Genes: PA14_71060 or PA14_33030 or PA14_04320 or (PA14_29410 and PA14_29410) or PA14_47100 or PA14_04320 or PA14_47100